One subsystem of 1386087.3 (emmamglass/PATHGENN), a genome-scale metabolic model of Neisseria meningitidis LNP21362: 5 reactions and 5 genes.
The model file names no subsystems; reactions are grouped by the subsystem or pathway that their identifiers have in BiGG, VMH, KEGG or MetaCyc, so a group may be only a fragment of its pathway.
Gene identifiers with a prefix, such as bri:FDF13_08965, appear to be sequence matches in KEGG and can belong to other species.

1. thiosulfate:cyanide sulfurtranserase, EC 2.8.1.1
   HCN + H2S2O3 <=> Thiocyanate + Sulfite + H+  (cytosol)
   Genes: bri:FDF13_08965

2. Phosphoadenylyl-Sulfate Reductase (Thioredoxin), EC 1.8.4.8
   3-phosphoadenylylsulfate + trdrd <=> Adenosine 3-5-bisphosphate + H+ + Sulfite + trdox  (cytosol)
   Genes: nme:NMB1155 or mthm:FZP57_04195

3. Amp,Sulfite:Acceptor Oxidoreductase (Adenosine-5'-Phosphosulfate-Forming), EC 1.8.99.2
   FAD + AMP + H+ + Sulfite => APS + FADH2  (cytosol)

4. thiosulfate:6-decylubiquinone oxidoreductase, EC 1.8.5.2
   Decylubiquinone + 2 H2S2O3 <=> Decylubiquinol + Tetrathionate  (cytosol)
   Genes: sclf:BB341_10115

5. hydrogen-sulfide:flavocytochrome c oxidoreductase, EC 1.8.2.3
   2 Cytochrome c3+ + H2S <=> H+ + S + 2 Cytochrome c2+  (cytosol)
   Genes: azd:CDA09_01115

Genes: bri:FDF13_08965, sclf:BB341_10115, nme:NMB1155, mthm:FZP57_04195, azd:CDA09_01115

Subsystem: Sulfur metabolism